A KEGG organism pathway
Organism: Bifidobacterium longum DJO10A (Prokaryotes > Bacteria > Actinomycetota > Bifidobacterium)
Genes are placed on KEGG's reference pathway by orthology. The organism may not use every step.

Reaction sequence 1:
1. L-Glutamate => N-Acetyl-L-glutamate. Acetyl-CoA + L-Glutamate <=> CoA + N-Acetyl-L-glutamate (R00259, EC 2.3.1.1). Catalysed by glutamate N-acetyltransferase / amino-acid N-acetyltransferase: argJ (BLD_0815).
2. N-Acetyl-L-glutamate => N-Acetyl-L-glutamate 5-phosphate. ATP + N-Acetyl-L-glutamate <=> ADP + N-Acetyl-L-glutamate 5-phosphate (R02649, EC 2.7.2.8). Catalysed by acetylglutamate kinase: argB (BLD_0814).
3. N-Acetyl-L-glutamate 5-phosphate => N-Acetyl-L-glutamate 5-semialdehyde. N-Acetyl-L-glutamate 5-semialdehyde + Orthophosphate + NADP+ <=> N-Acetyl-L-glutamate 5-phosphate + NADPH + H+ (R03443, EC 1.2.1.38). Catalysed by N-acetyl-gamma-glutamyl-phosphate reductase: argC (BLD_0816).
4. N-Acetyl-L-glutamate 5-semialdehyde => N-Acetylornithine. N-Acetylornithine + 2-Oxoglutarate <=> N-Acetyl-L-glutamate 5-semialdehyde + L-Glutamate (R02283, EC 2.6.1.11). Catalysed by acetylornithine/N-succinyldiaminopimelate aminotransferase: argD (BLD_0813).
5. N-Acetylornithine <=> L-Ornithine. N-Acetylornithine + L-Glutamate <=> L-Ornithine + N-Acetyl-L-glutamate (R02282, EC 2.3.1.35). Catalysed by glutamate N-acetyltransferase / amino-acid N-acetyltransferase: argJ.

Reaction sequence 2:
1. Carbamoyl phosphate + L-Ornithine => L-Citrulline. Carbamoyl phosphate + L-Ornithine <=> Orthophosphate + L-Citrulline (R01398, EC 2.1.3.3). Catalysed by ornithine carbamoyltransferase: argF (BLD_0812).
2. L-Citrulline + L-Aspartate => N-(L-Arginino)succinate. ATP + L-Citrulline + L-Aspartate <=> AMP + Diphosphate + N-(L-Arginino)succinate (R01954, EC 6.3.4.5). Catalysed by argininosuccinate synthase: argG (BLD_0810).
3. N-(L-Arginino)succinate => L-Arginine + Fumarate. N-(L-Arginino)succinate <=> Fumarate + L-Arginine (R01086, EC 4.3.2.1). Catalysed by argininosuccinate lyase: argH (BLD_0809).

Reaction sequence 3 (genes listed for only part of it):
1. Ammonia => L-Glutamine. ATP + L-Glutamate + Ammonia <=> ADP + Orthophosphate + L-Glutamine (R00253, EC 6.3.1.2). Catalysed by glutamine synthetase: glnA1 (BLD_0159), glnA2 (BLD_0828).
2. L-Glutamine => Carbamoyl phosphate. 2 ATP + L-Glutamine + HCO3- + H2O <=> 2 ADP + Orthophosphate + L-Glutamate + Carbamoyl phosphate (R00575, EC 6.3.5.5). Catalysed by carbamoyl-phosphate synthase large subunit: carB (BLD_0085); carbamoyl-phosphate synthase small subunit: carA (BLD_0084).
3. Carbamoyl phosphate => L-Citrulline. Reaction R01398 (argF), as in step 1 of reaction sequence 2.
4. L-Citrulline => N-(L-Arginino)succinate. Reaction R01954 (argG), as in step 2 of reaction sequence 2.
5. N-(L-Arginino)succinate => L-Arginine. Reaction R01086 (argH), as in step 3 of reaction sequence 2.
6. L-Arginine => CO2 + Ammonia. Reaction R13308. No gene is listed for this step.

Further reactions:
L-Glutamate <=> Ammonia. L-Glutamate + NADP+ + H2O <=> 2-Oxoglutarate + Ammonia + NADPH + H+ (R00248, EC 1.4.1.4). Catalysed by glutamate dehydrogenase (NADP+): gdhA (BLD_1427).
L-Glutamine => Ammonia. L-Glutamine + H2O <=> L-Glutamate + Ammonia (R00256, EC 6.3.5.5). Catalysed by carbamoyl-phosphate synthase large subunit: carB; carbamoyl-phosphate synthase small subunit: carA.
2-Oxoglutarate => L-Glutamate. L-Alanine + 2-Oxoglutarate <=> Pyruvate + L-Glutamate (R00258, EC 2.6.1.2). Catalysed by alanine-synthesizing transaminase: BLD_0437.
2-Oxoglutarate => L-Glutamate. L-Aspartate + 2-Oxoglutarate <=> Oxaloacetate + L-Glutamate (R00355, EC 2.6.1.1). Catalysed by aspartate aminotransferase: BLD_1620; aspartate aminotransferase: BLD_0522.

Compounds on the reference map, across all species:
CO2; Ammonia; L-Glutamate; 2-Oxoglutarate; L-Aspartate; L-Arginine; L-Glutamine; L-Ornithine; Urea; Fumarate; Carbamoyl phosphate; L-Citrulline; N-Acetylornithine; N-Acetyl-L-glutamate; Urea-1-carboxylate; N-Acetyl-L-glutamate 5-semialdehyde; N-(L-Arginino)succinate; N-Acetyl-L-glutamate 5-phosphate; N-Acetyl-L-citrulline; LysW-L-glutamate; LysW-L-glutamyl 5-phosphate; LysW-L-glutamate 5-semialdehyde; LysW-L-ornithine

Name of this pathway: Arginine biosynthesis - Bifidobacterium longum DJO10A
KEGG pathway blj00220
Class: Metabolism > Amino acid metabolism

Modules complete in this genome:
Ornithine biosynthesis, glutamate => ornithine (M00028)
Arginine biosynthesis, ornithine => arginine (M00844)

Related pathways:
Citrate cycle (TCA cycle); Pyrimidine metabolism; Alanine, aspartate and glutamate metabolism; Arginine and proline metabolism; D-Amino acid metabolism; Nitrogen metabolism
